L-cysteine biosynthesis III (from L-homocysteine) in Phenylobacterium zucineum
Subsystem of Phenylobacterium-zucineum (paromita98/RECONSTRUCTION-OF-GENOME-SCALE-METABOLIC-MODEL), a genome-scale metabolic model of Phenylobacterium zucineum. It holds 10 reactions and 6 genes.

1. L-Serine hydro-lyase (adding homocysteine) (rxn00953_c0), EC 4.2.1.22, 4.2.1.21
   L-Serine + Homocysteine ⇌ H2O + Cystathionine  (cytosol)
   Genes: NC_011144_1_66089_67426
   KEGG R01289; MetaNetX MNXR106903

2. L-cystathionine cysteine-lyase (deaminating; 2-oxobutanoate-forming) (rxn00742_c0), EC 4.4.1.1, 4.2.1.15
   H2O + Cystathionine → NH3 + 2-Oxobutyrate + L-Cysteine  (cytosol)
   Genes: NC_011144_1_3358402_3359433 or NC_011144_1_67492_68616

3. L-Cysteine hydrogen-sulfide-lyase (deaminating; pyruvate-forming) (rxn00566_c0), EC 4.4.1.1, 4.2.1.15
   H2O + L-Cysteine → Pyruvate + H+ + NH3 + H2S  (cytosol)
   Genes: NC_011144_1_1662120_1661029 or NC_011144_1_1838926_1840059 or NC_011144_1_3358402_3359433 or NC_011144_1_67492_68616
   KEGG R00782; MetaNetX MNXR96994

4. L-Cystine L-Cysteine-lyase (deaminating) (rxn01735_c0), EC 4.4.1.1, 4.2.1.15
   H2O + L-Cystine ⇌ Pyruvate + NH3 + Thiocysteine  (cytosol)
   Genes: NC_011144_1_1662120_1661029 or NC_011144_1_1838926_1840059 or NC_011144_1_3358402_3359433 or NC_011144_1_67492_68616
   KEGG R02408; MetaNetX MNXR96943

5. L-serine hydro-lyase (adding hydrogen sulfide, L-cysteine-forming) (rxn05909_c0), EC 4.2.1.22, 4.2.1.21
   H+ + L-Serine + H2S ⇌ H2O + L-Cysteine  (cytosol)
   Genes: NC_011144_1_66089_67426
   KEGG R00891; MetaNetX MNXR96986

6. Selenomethionine methanethiol-lyase (deaminating) (rxn03263_c0), EC 4.4.1.1, 4.2.1.15
   H2O + Selenomethionine ⇌ NH3 + 2-Oxobutyrate + Methaneselenol  (cytosol)
   Genes: NC_011144_1_2050757_2049495 or NC_011144_1_3358402_3359433 or NC_011144_1_67492_68616
   KEGG R04770; MetaNetX MNXR109104

7. Selenocystathionine Lysteine-lyase (deaminating) (rxn03374_c0), EC 4.4.1.1, 4.2.1.15
   H2O + Selenocystathionine ⇌ NH3 + 2-Oxobutyrate + Selenocysteine  (cytosol)
   Genes: NC_011144_1_3358402_3359433 or NC_011144_1_67492_68616
   KEGG R04930; MetaNetX MNXR104315

8. L-Serine hydro-lyase (adding homocysteine) (rxn03380_c0), EC 4.2.1.22, 4.2.1.21
   L-Serine + Selenohomocysteine ⇌ H2O + Selenocystathionine  (cytosol)
   Genes: NC_011144_1_66089_67426
   KEGG R04942; MetaNetX MNXR104317

9. 2-Aminobut-2-enoate aminohydrolase (spontaneous) (rxn14167_c0), EC 4.4.1.1, 4.2.1.15
   H2O + 2-Aminobut-2-enoate → NH3 + 2-Oxobutyrate  (cytosol)
   Genes: NC_011144_1_2050757_2049495 or NC_011144_1_3358402_3359433 or NC_011144_1_67492_68616
   KEGG R08637; MetaNetX MNXR112157

10. L-serine hydro-lyase (adding homocysteine; L-cystathionine-forming) (rxn15167_c0), EC 4.2.1.22, 4.2.1.21
   L-Serine + Homocysteine ⇌ H2O + (2R)-2-azaniumyl-4-{[(2R)-2-azaniumyl-2-carboxylatoethyl]sulfanyl}butanoate  (cytosol)
   Genes: NC_011144_1_66089_67426

Genes: NC_011144_1_1662120_1661029, NC_011144_1_1838926_1840059, NC_011144_1_3358402_3359433, NC_011144_1_67492_68616, NC_011144_1_66089_67426, NC_011144_1_2050757_2049495